De Novo Triacylglycerol Biosynthesis TG(i-20:0/12:0/a-15:0) (SMP0103706, PW104746)

Organism: Mus musculus
Category: Metabolic

Reactions and transport
1. NADH + Dihydroxyacetone phosphate + Hydrogen Ion => NAD + Glycerol 3-phosphate; enzyme: Glycerol-3-phosphate dehydrogenase [NAD(+)], cytoplasmic (Gpd1)
2. Isoeicosanoyl-CoA + Glycerol 3-phosphate => Coenzyme A + LPA(i-20:0/0:0); enzyme: Glycerol-3-phosphate acyltransferase 1, mitochondrial (Gpam)
3. Transport: LPA(i-20:0/0:0) [Mitochondrial Outer Membrane] => LPA(i-20:0/0:0) [Endoplasmic Reticulum Membrane]
4. LPA(i-20:0/0:0) + Lauroyl-CoA => Coenzyme A + PA(i-20:0/12:0); enzyme: 1-acyl-sn-glycerol-3-phosphate acyltransferase beta (Agpat2)
5. Water + PA(i-20:0/12:0) => DG(i-20:0/12:0/0:0) + Phosphate; enzyme: Phosphatidate phosphatase LPIN1 (Lpin1)
6. Anteisopentadecanoyl-CoA + DG(i-20:0/12:0/0:0) => Coenzyme A + TG(i-20:0/12:0/a-15:0); enzyme: Diacylglycerol O-acyltransferase 1 (Dgat1)

Linked pathways
Glycolysis via Dihydroxyacetone phosphate

Proteins
Diacylglycerol O-acyltransferase 1 (Dgat1, Q9Z2A7); Glycerol-3-phosphate acyltransferase 1, mitochondrial (Gpam, Q61586); Phosphatidate phosphatase LPIN1 (Lpin1, Q91ZP3); 1-acyl-sn-glycerol-3-phosphate acyltransferase beta (Agpat2, Q8K3K7); Glycerol-3-phosphate dehydrogenase [NAD(+)], cytoplasmic (Gpd1, P13707)

Metabolites
Anteisopentadecanoyl-CoA; Coenzyme A; DG(i-20:0/12:0/0:0); Dihydroxyacetone phosphate; Glycerol 3-phosphate; Hydrogen Ion; Isoeicosanoyl-CoA; LPA(i-20:0/0:0); Lauroyl-CoA; NAD; NADH; PA(i-20:0/12:0); Phosphate; TG(i-20:0/12:0/a-15:0); Water

Summary
A triglyceride (TG, triacylglycerol, TAG, or triacylglyceride) is an ester derived from glycerol and three fatty acids. Triglycerides are the main constituents of body fat in humans and other animals, as well as vegetable fat. They are also present in the blood to enable the bidirectional transference of adipose fat and blood glucose from the liver, and are a major component of human skin oils (Wikipedia). De novo biosynthesis of triglycerides is also known as the phosphatidic acid pathway, and it is mainly associated with the liver and adipose tissue. All membrane-localized enzymes are coloured dark green in the image. First, dihydroxyacetone phosphate (or glycerone phosphate) from glycolysis is used by the cytosolic enzyme glycerol-3-phosphate dehydrogenase [NAD(+)] to synthesize sn-glycerol 3-phosphate. Second, the mitochondrial outer membrane enzyme glycerol-3-phosphate acyltransferase esterifies an acyl-group to the sn-1 position of sn-glycerol 3-phosphate to form 1-acyl-sn-glycerol 3-phosphate (lysophosphatidic acid or LPA). The next three steps are localized to the endoplasmic reticulum membrane. The enzyme 1-acyl-sn-glycerol-3-phosphate acyltransferase converts LPA into phosphatidic acid (1,2-diacyl-sn-glycerol 3-phosphate) by esterifying an acyl-group to the sn-2 position of the glycerol backbone. Next, magnesium-dependent phosphatidate phosphatase catalyzes the conversion of phosphatidic acid into diacylglycerol. Last, the enzyme diacylglycerol O-acyltransferase synthesizes triacylglycerol from diacylglycerol and a fatty acyl-CoA.